# Biosynthesis of nucleotide sugars - Shewanella baltica OS223
KEGG pathway sbp01250
Organism: Shewanella baltica OS223 (Prokaryotes > Bacteria > other Gammaproteobacteria > Shewanella)
Derived from the reference map by orthology, which does not show that the pathway is active here.
Class: Pathway map

UDP-MurNAc biosynthesis, Fru-6P => UDP-MurNAc (module M00995, complete in this genome)
(1) D-Fructose 6-phosphate => D-Glucosamine 6-phosphate. L-Glutamine + D-Fructose 6-phosphate <=> L-Glutamate + D-Glucosamine 6-phosphate (R00768, EC 2.6.1.16). Catalysed by glutamine---fructose-6-phosphate transaminase (isomerizing): Sbal223_3210, Sbal223_4305.
(2) D-Glucosamine 6-phosphate => alpha-D-Glucosamine 1-phosphate. alpha-D-Glucosamine 1-phosphate <=> D-Glucosamine 6-phosphate (R02060, EC 5.4.2.10). Catalysed by phosphoglucosamine mutase: Sbal223_1123, Sbal223_1487.
(3) alpha-D-Glucosamine 1-phosphate => N-Acetyl-alpha-D-glucosamine 1-phosphate. Acetyl-CoA + alpha-D-Glucosamine 1-phosphate <=> CoA + N-Acetyl-alpha-D-glucosamine 1-phosphate (R05332, EC 2.3.1.157). Catalysed by bifunctional UDP-N-acetylglucosamine pyrophosphorylase / glucosamine-1-phosphate N-acetyltransferase: Sbal223_4308.
(4) N-Acetyl-alpha-D-glucosamine 1-phosphate => UDP-N-acetyl-alpha-D-glucosamine. UTP + N-Acetyl-alpha-D-glucosamine 1-phosphate <=> Diphosphate + UDP-N-acetyl-alpha-D-glucosamine (R00416, EC 2.7.7.23). Catalysed by bifunctional UDP-N-acetylglucosamine pyrophosphorylase / glucosamine-1-phosphate N-acetyltransferase: Sbal223_4308.
(5) UDP-N-acetyl-alpha-D-glucosamine => UDP-N-acetyl-3-(1-carboxyvinyl)-D-glucosamine. Phosphoenolpyruvate + UDP-N-acetyl-alpha-D-glucosamine <=> UDP-N-acetyl-3-(1-carboxyvinyl)-D-glucosamine + Orthophosphate (R00660, EC 2.5.1.7). Catalysed by UDP-N-acetylglucosamine 1-carboxyvinyltransferase: Sbal223_0719.
(6) UDP-N-acetyl-3-(1-carboxyvinyl)-D-glucosamine => UDP-N-acetylmuramate. UDP-N-acetylmuramate + NAD+ <=> UDP-N-acetyl-3-(1-carboxyvinyl)-D-glucosamine + NADH + H+ (R03191, EC 1.3.1.98). Catalysed by UDP-N-acetylmuramate dehydrogenase: Sbal223_4073. Alternatively: UDP-N-acetylmuramate + NADP+ <=> UDP-N-acetyl-3-(1-carboxyvinyl)-D-glucosamine + NADPH + H+ (R03192, EC 1.3.1.98). Catalysed by UDP-N-acetylmuramate dehydrogenase: Sbal223_4073.

CMP-KDO biosynthesis, ribulose-5P => CMP-KDO (module M00063, complete in this genome)
(1) D-Ribulose 5-phosphate => D-Arabinose 5-phosphate. D-Arabinose 5-phosphate <=> D-Ribulose 5-phosphate (R01530, EC 5.3.1.13). Catalysed by arabinose-5-phosphate isomerase: Sbal223_0712.
(2) D-Arabinose 5-phosphate => 3-Deoxy-D-manno-octulosonate 8-phosphate. 3-Deoxy-D-manno-octulosonate 8-phosphate + Orthophosphate <=> Phosphoenolpyruvate + D-Arabinose 5-phosphate + H2O (R03254, EC 2.5.1.55). Catalysed by 2-dehydro-3-deoxyphosphooctonate aldolase (KDO 8-P synthase): Sbal223_3540.
(3) 3-Deoxy-D-manno-octulosonate 8-phosphate => 3-Deoxy-D-manno-octulosonate. 3-Deoxy-D-manno-octulosonate 8-phosphate + H2O <=> 3-Deoxy-D-manno-octulosonate + Orthophosphate (R03350, EC 3.1.3.45). Catalysed by 3-deoxy-D-manno-octulosonate 8-phosphate phosphatase (KDO 8-P phosphatase): Sbal223_0711.
(4) 3-Deoxy-D-manno-octulosonate => CMP-3-deoxy-D-manno-octulosonate. CTP + 3-Deoxy-D-manno-octulosonate <=> Diphosphate + CMP-3-deoxy-D-manno-octulosonate (R03351, EC 2.7.7.38). Catalysed by 3-deoxy-manno-octulosonate cytidylyltransferase (CMP-KDO synthetase): Sbal223_1984.

dTDP-L-Rha biosynthesis, Glc-1P => dTDP-L-Rha (module M00793, complete in this genome)
(1) D-Glucose 1-phosphate => dTDP-glucose. dTTP + D-Glucose 1-phosphate <=> Diphosphate + dTDP-glucose (R02328, EC 2.7.7.24). Catalysed by glucose-1-phosphate thymidylyltransferase: Sbal223_1473.
(2) dTDP-glucose => dTDP-4-oxo-6-deoxy-D-glucose. dTDP-glucose <=> dTDP-4-oxo-6-deoxy-D-glucose + H2O (R06513, EC 4.2.1.46). Catalysed by dTDP-glucose 4,6-dehydratase: Sbal223_1472.
(3) dTDP-4-oxo-6-deoxy-D-glucose <=> dTDP-4-dehydro-beta-L-rhamnose (R06514, EC 5.1.3.13). Catalysed by dTDP-4-dehydrorhamnose 3,5-epimerase: Sbal223_1494.
(4) dTDP-4-dehydro-beta-L-rhamnose => dTDP-L-rhamnose. dTDP-L-rhamnose + NADP+ <=> dTDP-4-dehydro-beta-L-rhamnose + NADPH + H+ (R02777, EC 1.1.1.133). Catalysed by dTDP-4-dehydrorhamnose reductase: Sbal223_2879.

UDP-L-FucNAc biosynthesis, UDP-GlcNAc => UDP-L-FucNAc (module M00923, complete in this genome)
(1) UDP-N-acetyl-alpha-D-glucosamine => UDP-2-acetamido-2,6-dideoxy-beta-L-arabino-hexos-4-ulose. UDP-N-acetyl-alpha-D-glucosamine <=> UDP-2-acetamido-2,6-dideoxy-beta-L-arabino-hexos-4-ulose + H2O (R09697, EC 4.2.1.115). Catalysed by UDP-N-acetylglucosamine 4,6-dehydratase: Sbal223_1396, Sbal223_1480.
(2) UDP-2-acetamido-2,6-dideoxy-beta-L-arabino-hexos-4-ulose <=> UDP-2-acetamido-2,6-dideoxy-beta-L-lyxo-4-hexulose (R12553, EC 1.1.1.367). Catalysed by UDP-2-acetamido-2,6-beta-L-arabino-hexul-4-ose reductase: Sbal223_1481.
(3) UDP-2-acetamido-2,6-dideoxy-beta-L-lyxo-4-hexulose => UDP-2-acetamido-2,6-dideoxy-beta-L-talose. UDP-2-acetamido-2,6-dideoxy-beta-L-lyxo-4-hexulose + NADPH + H+ <=> UDP-2-acetamido-2,6-dideoxy-beta-L-talose + NADP+ (R12552, EC 1.1.1.367). Catalysed by UDP-2-acetamido-2,6-beta-L-arabino-hexul-4-ose reductase: Sbal223_1481.
(4) UDP-2-acetamido-2,6-dideoxy-beta-L-talose <=> UDP-N-acetyl-beta-L-fucosamine (R10676, EC 5.1.3.28). Catalysed by UDP-N-acetyl-L-fucosamine synthase: Sbal223_1482.

UDP-MurNAc biosynthesis, anhMurNAc => UDP-MurNAc (module M00996, complete in this genome)
(1) 1,6-Anhydro-N-acetyl-beta-muramate => N-Acetylmuramic acid 6-phosphate. ATP + 1,6-Anhydro-N-acetyl-beta-muramate + H2O <=> ADP + N-Acetylmuramic acid 6-phosphate (R12755, EC 2.7.1.170). Catalysed by anhydro-N-acetylmuramic acid kinase: Sbal223_3145.
(2) N-Acetylmuramic acid 6-phosphate => N-Acetylmuramate. N-Acetylmuramic acid 6-phosphate + H2O <=> N-Acetylmuramate + Orthophosphate (R11785, EC 3.1.3.105). Catalysed by N-acetyl-D-muramate 6-phosphate phosphatase: Sbal223_2056.
(3) N-Acetylmuramate => N-Acetylmuramic acid alpha-1-phosphate. N-Acetylmuramate + ATP <=> N-Acetylmuramic acid alpha-1-phosphate + ADP (R11024, EC 2.7.1.221). Catalysed by N-acetylmuramate 1-kinase: Sbal223_3308.
(4) N-Acetylmuramic acid alpha-1-phosphate => UDP-N-acetylmuramate. N-Acetylmuramic acid alpha-1-phosphate + UTP <=> UDP-N-acetylmuramate + Diphosphate (R11025, EC 2.7.7.99). Catalysed by N-acetyl-alpha-D-muramate 1-phosphate uridylyltransferase: Sbal223_3307.

UDP-Glc biosynthesis, Glc => UDP-Glc (module M00549, complete in this genome)
(1) alpha-D-Glucose => alpha-D-Glucose 6-phosphate. ATP + alpha-D-Glucose <=> ADP + alpha-D-Glucose 6-phosphate (R01786, EC 2.7.1.2). Catalysed by glucokinase: Sbal223_2948.
(2) alpha-D-Glucose 6-phosphate => D-Glucose 1-phosphate. D-Glucose 1-phosphate <=> alpha-D-Glucose 6-phosphate (R00959, EC 5.4.2.2). Catalysed by phosphoglucomutase: Sbal223_2238.
(3) D-Glucose 1-phosphate => UDP-glucose. UTP + D-Glucose 1-phosphate <=> Diphosphate + UDP-glucose (R00289, EC 2.7.7.9). Catalysed by UTP--glucose-1-phosphate uridylyltransferase: Sbal223_2869.

UDP-QuiNAc biosynthesis, UDP-GlcNAc => UDP-QuiNAc (module M01009, complete in this genome)
(1) UDP-N-acetyl-alpha-D-glucosamine => UDP-2-acetamido-4-dehydro-2,6-dideoxyglucose. UDP-N-acetyl-alpha-D-glucosamine <=> UDP-2-acetamido-4-dehydro-2,6-dideoxyglucose + H2O (R10266, EC 4.2.1.135). Catalysed by UDP-N-acetylglucosamine 4,6-dehydratase: Sbal223_1486.
(2) UDP-2-acetamido-4-dehydro-2,6-dideoxyglucose => UDP-2-acetamido-2,6-dideoxy-alpha-D-glucose. UDP-2-acetamido-4-dehydro-2,6-dideoxyglucose + NADPH + H+ <=> UDP-2-acetamido-2,6-dideoxy-alpha-D-glucose + NADP+ (R12556, EC 1.1.1.426). Catalysed by UDP-N-acetyl-alpha-D-quinovosamine dehydrogenase: Sbal223_1484. Alternatively: UDP-2-acetamido-4-dehydro-2,6-dideoxyglucose + NADH + H+ <=> UDP-2-acetamido-2,6-dideoxy-alpha-D-glucose + NAD+ (R12760, EC 1.1.1.426). Catalysed by UDP-N-acetyl-alpha-D-quinovosamine dehydrogenase: Sbal223_1484.

UDP-Gal biosynthesis, Gal => UDP-Gal (module M00554, complete in this genome)
(1) alpha-D-Galactose => alpha-D-Galactose 1-phosphate. ATP + alpha-D-Galactose <=> ADP + alpha-D-Galactose 1-phosphate (R01092, EC 2.7.1.6). Catalysed by galactokinase: Sbal223_0657, Sbal223_1073.
(2) alpha-D-Galactose 1-phosphate => UDP-alpha-D-galactose. UDP-glucose + alpha-D-Galactose 1-phosphate <=> D-Glucose 1-phosphate + UDP-alpha-D-galactose (R00955, EC 2.7.7.12). Catalysed by UDPglucose--hexose-1-phosphate uridylyltransferase: Sbal223_1072.

UDP-GlcA/GalA biosynthesis, UDP-Glc => UDP-GlcA => UDP-GalA (module M00999, complete in this genome)
(1) UDP-glucose => UDP-glucuronate. UDP-glucose + H2O + 2 NAD+ <=> UDP-glucuronate + 2 NADH + 2 H+ (R00286, EC 1.1.1.22). Catalysed by UDPglucose 6-dehydrogenase: Sbal223_0599, Sbal223_4273.
(2) UDP-glucuronate <=> UDP-D-galacturonate (R01385, EC 5.1.3.6). Catalysed by UDP-glucuronate 4-epimerase: Sbal223_4274.

ADP-LDmanHep biosynthesis, sedoheptulose-7P => ADP-LDmanHep (module M00064, partly present)
(1) Sedoheptulose 7-phosphate => D-glycero-beta-D-manno-Heptose 7-phosphate. Reaction R05645. No gene is listed for this step.
(2) D-glycero-beta-D-manno-Heptose 7-phosphate => D-glycero-beta-D-manno-Heptose 1,7-bisphosphate. ATP + D-glycero-beta-D-manno-Heptose 7-phosphate <=> ADP + D-glycero-beta-D-manno-Heptose 1,7-bisphosphate (R05646, EC 2.7.1.167). Catalysed by D-beta-D-heptose 7-phosphate kinase / D-beta-D-heptose 1-phosphate adenosyltransferase: Sbal223_0937.
(3) D-glycero-beta-D-manno-Heptose 1,7-bisphosphate => D-glycero-beta-D-manno-Heptose 1-phosphate. D-glycero-beta-D-manno-Heptose 1,7-bisphosphate + H2O <=> D-glycero-beta-D-manno-Heptose 1-phosphate + Orthophosphate (R05647, EC 3.1.3.82). Catalysed by D-glycero-D-manno-heptose 1,7-bisphosphate phosphatase: Sbal223_1717.
(4) D-glycero-beta-D-manno-Heptose 1-phosphate => ADP-D-glycero-beta-D-manno-heptose. ATP + D-glycero-beta-D-manno-Heptose 1-phosphate <=> Diphosphate + ADP-D-glycero-beta-D-manno-heptose (R05644, EC 2.7.7.70). Catalysed by D-beta-D-heptose 7-phosphate kinase / D-beta-D-heptose 1-phosphate adenosyltransferase: Sbal223_0937.
(5) ADP-D-glycero-beta-D-manno-heptose => ADP-L-glycero-beta-D-manno-heptose. Reaction R05176. No gene is listed for this step.

Further reactions
- D-Mannose 6-phosphate <=> D-Mannose 1-phosphate (R01818, EC 5.4.2.8). Catalysed by phosphomannomutase: Sbal223_2789.
- D-glycero-alpha-D-manno-Heptose 1,7-bisphosphate => D-glycero-alpha-D-manno-Heptose 1-phosphate. D-glycero-alpha-D-manno-Heptose 1,7-bisphosphate + H2O <=> D-glycero-alpha-D-manno-Heptose 1-phosphate + Orthophosphate (R09771, EC 3.1.3.83). Catalysed by D-glycero-D-manno-heptose 1,7-bisphosphate phosphatase: Sbal223_1717.
- dTDP-4-oxo-6-deoxy-D-glucose => dTDP-4-amino-4,6-dideoxy-D-galactose. dTDP-4-amino-4,6-dideoxy-D-galactose + 2-Oxoglutarate <=> dTDP-4-oxo-6-deoxy-D-glucose + L-Glutamate (R04438, EC 2.6.1.59). Catalysed by dTDP-4-amino-4,6-dideoxygalactose transaminase: Sbal223_1475.
- UDP-glucose <=> UDP-alpha-D-galactose (R00291, EC 5.1.3.2). Catalysed by UDP-glucose 4-epimerase: Sbal223_1075, Sbal223_2870.
- D-Glucose 1-phosphate => ADP-glucose. ATP + D-Glucose 1-phosphate <=> Diphosphate + ADP-glucose (R00948, EC 2.7.7.27). Catalysed by glucose-1-phosphate adenylyltransferase: Sbal223_3024.
- alpha-D-Glucose 6-phosphate <=> D-Fructose 6-phosphate (R13199, EC 5.3.1.9). Catalysed by glucose-6-phosphate isomerase: Sbal223_3246.
- N-Acetyl-D-glucosamine => N-Acetyl-alpha-D-glucosamine 1-phosphate. N-Acetyl-D-glucosamine + ATP <=> N-Acetyl-alpha-D-glucosamine 1-phosphate + ADP (R08968, EC 2.7.1.162, 2.7.1.-). Catalysed by N-acetylmuramate 1-kinase: Sbal223_3308.
- D-Fructose => D-Fructose 6-phosphate. ATP + D-Fructose <=> ADP + D-Fructose 6-phosphate (R00760, EC 2.7.1.4). Catalysed by fructokinase: Sbal223_0068, Sbal223_2877, Sbal223_3171.

Modules complete in this genome
- CMP-KDO biosynthesis, ribulose-5P => CMP-KDO (M00063)
- UDP-Glc biosynthesis, Glc => UDP-Glc (M00549)
- UDP-Gal biosynthesis, Gal => UDP-Gal (M00554)
- dTDP-L-Rha biosynthesis, Glc-1P => dTDP-L-Rha (M00793)
- UDP-L-FucNAc biosynthesis, UDP-GlcNAc => UDP-L-FucNAc (M00923)
- UDP-GlcNAc biosynthesis, prokaryotes, Fru-6P => UDP-GlcNAc (M00909)
- UDP-MurNAc biosynthesis, Fru-6P => UDP-MurNAc (M00995)
- UDP-GlcA/GalA biosynthesis, UDP-Glc => UDP-GlcA => UDP-GalA (M00999)
- UDP-QuiNAc biosynthesis, UDP-GlcNAc => UDP-QuiNAc (M01009)
- UDP-MurNAc biosynthesis, anhMurNAc => UDP-MurNAc (M00996)
